One subsystem of EMBL GEMs Cloacibacterium normanense DSM 15886, a genome-scale metabolic model of Cloacibacterium normanense DSM 15886: 99 reactions and 84 genes.
The model file names no subsystems; reactions are grouped by the subsystem or pathway that their identifiers have in BiGG, VMH, KEGG or MetaCyc, so a group may be only a fragment of its pathway.

reaction | equation | compartment | EC | gene rule | PMID
4-amino-4-deoxychorismate synthase | Chorismate + L-Glutamine → 4-amino-4-deoxychorismate + L-Glutamate | cytosol | 2.6.1.85 | EB819_RS10575 [WP_069800455_1] or (EB819_RS05730 [WP_069799157_1] and EB819_RS10575 [WP_069800455_1]) | -
4-aminobenzoate synthase | 4-amino-4-deoxychorismate → 4-Aminobenzoate + H+ + Pyruvate | cytosol | 4.1.3.38 | mltG [WP_069798313_1] or EB819_RS10575 [WP_069800455_1] | -
Dihydropteroate synthase | 4-Aminobenzoate + 6-hydroxymethyl-dihydropterin pyrophosphate → Dihydropteroate + Diphosphate | cytosol | 2.5.1.15 | WP_083250149.1 | -
Dihydrofolate synthase | ATP + Dihydropteroate + L-Glutamate → ADP + 7,8-Dihydrofolate + H+ + Phosphate | cytosol | 6.3.2.17 | EB819_RS10980 [WP_069797484_1] or WP_083250149.1 | -
Dihydrofolate reductase | 7,8-Dihydrofolate + H+ + NADPH ⇌ NADP+ + 5,6,7,8-Tetrahydrofolate | cytosol | 1.5.1.3 | EB819_RS00875 [WP_069799622_1] | -
1-deoxy-D-xylulose 5-phosphate synthase | Glyceraldehyde 3-phosphate + H+ + Pyruvate → CO2 + 1-deoxy-D-xylulose 5-phosphate | cytosol | 2.2.1.7 | - | -
Pyridoxine 5'-phosphate synthase | 1-deoxy-D-xylulose 5-phosphate + NAD+ + O-Phospho-4-hydroxy-L-threonine → CO2 + H+ + 2 H2O + NADH + Pyridoxine 5'-phosphate + Phosphate | cytosol | - | EB819_RS07240 [WP_069797005_1] and pdxA [WP_069797848_1] | -
Pyridoxine 5'-phosphate oxidase | O2 + Pyridoxine 5'-phosphate → Hydrogen peroxide + Pyridoxal 5'-phosphate | cytosol | 1.4.3.5 | EB819_RS06140 [WP_069796583_1] or pdxH [WP_069798627_1] | -
D-alanine transaminase | D-Alanine + Pyridoxal 5'-phosphate → Pyridoxamine 5'-phosphate + Pyruvate | cytosol | - | glyA [WP_069797568_1] | -
Hypothetical enyme | H2O + Pyridoxamine 5'-phosphate → Phosphate + Pyridoxamine | cytosol | 3.1.3.74 | - | -
Pyridoxamine 5'-phosphate oxidase | H2O + O2 + Pyridoxamine 5'-phosphate → Hydrogen peroxide + Ammonium + Pyridoxal 5'-phosphate | cytosol | 1.4.3.5 | EB819_RS06140 [WP_069796583_1] or pdxH [WP_069798627_1] | -
Alanine transaminase | L-Alanine + Pyridoxal 5'-phosphate → Pyridoxamine 5'-phosphate + Pyruvate | cytosol | - | glyA [WP_069797568_1] | -
Glutamyl-tRNA synthetase | ATP + L-Glutamate + TRNA (Glu) → AMP + L-Glutamyl-tRNA(Glu) + Diphosphate | cytosol | 6.1.1.24 | gltX [WP_069798821_1] | -
Glutamyl-tRNA reductase | L-Glutamyl-tRNA(Glu) + H+ + NADPH → L-Glutamate 1-semialdehyde + NADP+ + TRNA (Glu) | cytosol | 1.2.1.70 | hemA [WP_069797424_1] | -
Glutamate-1-semialdehyde aminotransferase | L-Glutamate 1-semialdehyde ⇌ 5-Amino-4-oxopentanoate | cytosol | 5.4.3.8 | hemL [WP_069797821_1] | -
Porphobilinogen synthase | 2 5-Amino-4-oxopentanoate → H+ + 2 H2O + Porphobilinogen | cytosol | 4.2.1.24 | hemB [WP_069799468_1] | -
Hydroxymethylbilane synthase | H2O + 4 Porphobilinogen → Hydroxymethylbilane + 4 Ammonium | cytosol | 4.3.1.8 | hemC [WP_069797422_1] | -
Uroporphyrinogen-III synthase | Hydroxymethylbilane → H2O + Uroporphyrinogen III | cytosol | 4.2.1.75 | EB819_RS10860 [WP_069797420_1] | -
Uroporphyrinogen decarboxylase (uroporphyrinogen III) | 4 H+ + Uroporphyrinogen III → 4 CO2 + Coproporphyrinogen III | cytosol | 4.1.1.37 | hemE [WP_069797417_1] | -
Coproporphyrinogen oxidase (O2 required) | Coproporphyrinogen III + 2 H+ + O2 → 2 CO2 + 2 H2O + Protoporphyrinogen IX | cytosol | 1.3.3.3 | hemW [WP_074650920_1] | -
Protoporphyrinogen oxidase (aerobic) | 1.5 O2 + Protoporphyrinogen IX → 3 H2O + Protoporphyrin | cytosol | 1.3.3.4 | EB819_RS02965 [WP_069797285_1] or prmC [WP_069798206_1] | -
Ferrochelatase | Fe2+ + Protoporphyrin → 2 H+ + Protoheme | cytosol | 4.99.1.1 | WP_069799643.1 | -
Oxygen Independent coproporphyrinogen-III oxidase | 2 S-Adenosyl-L-methionine + Coproporphyrinogen III → 2 CO2 + 2 5'-Deoxyadenosine + 2 L-Methionine + Protoporphyrinogen IX | cytosol | 1.3.99.22 | hemN [WP_069798322_1] | -
5'-deoxyadenosine nuclosidase | 5'-Deoxyadenosine + H2O → 5'-deoxyribose + Adenine | cytosol | - | EB819_RS11175 [WP_069799890_1] | -
O-Phospho-4-hydroxy-L-threonine:2-oxoglutarate aminotransferase | L-Glutamate + 2-Oxo-3-hydroxy-4-phosphobutanoate ⇌ 2-Oxoglutarate + O-Phospho-4-hydroxy-L-threonine | cytosol | 2.6.1.52 | serC [WP_069799314_1] | -
4-Hydroxy-L-threonine synthase | H2O + O-Phospho-4-hydroxy-L-threonine → 4-Hydroxy-L-threonine + Phosphate | cytosol | 4.2.3.1 | thrC [WP_069799526_1] | -
4-Hydroxy-L-threonine kinase | 4-Hydroxy-L-threonine + ATP → ADP + H+ + O-Phospho-4-hydroxy-L-threonine | cytosol | 2.7.1 | - | -
Aspartate 1-decarboxylase | L-Aspartate + H+ → Beta-Alanine + CO2 | cytosol | 4.1.1.15 | panD [WP_069798631_1] | -
Pantothenate synthase | Beta-Alanine + ATP + (R)-Pantoate → AMP + H+ + (R)-Pantothenate + Diphosphate | cytosol | 6.3.2.1 | panC [WP_069799444_1] | -
Pantothenate kinase | ATP + (R)-Pantothenate → D-4'-Phosphopantothenate + ADP + H+ | cytosol | 2.7.1.33 | EB819_RS10945 [WP_069797468_1] or udk [WP_069798997_1] | -
Phosphopantothenate-cysteine ligase | D-4'-Phosphopantothenate + CTP + L-Cysteine → N-((R)-4-Phosphopantothenoyl)-L-cysteine + CMP + H+ + Diphosphate | cytosol | 6.3.2.5 | coaBC [WP_069800389_1] | -
Phosphopantothenoylcysteine decarboxylase | N-((R)-4-Phosphopantothenoyl)-L-cysteine + H+ → CO2 + Pantetheine 4'-phosphate | cytosol | 4.1.1.36 | coaBC [WP_069800389_1] | -
Pantetheine-phosphate adenylyltransferase | ATP + H+ + Pantetheine 4'-phosphate → Dephospho-CoA + Diphosphate | cytosol | 2.7.7.3 | coaD [WP_069799615_1] | -
Dephospho-CoA kinase | ATP + Dephospho-CoA → ADP + CoA + H+ | cytosol | 2.7.1.24 | coaE [WP_069800750_1] | -
L-aspartate oxidase | L-Aspartate + Fumarate → H+ + Iminoaspartate + Succinate | cytosol | 1.5.99 | - | -
Quinolinate synthase | Dihydroxyacetone phosphate + Iminoaspartate → 2 H2O + Phosphate + Quinolinate | cytosol | 2.5.1.72 | nadA [WP_069799649_1] | -
Nicotinate-nucleotide diphosphorylase (carboxylating) | 2 H+ + 5-Phospho-alpha-D-ribose 1-diphosphate + Quinolinate → CO2 + Nicotinate D-ribonucleotide + Diphosphate | cytosol | 2.4.2.19 | nadC [WP_069800087_1] | -
Biotin synthase | Dethiobiotin + 2 Sulfur ⇌ Biotin + Hydrogen sulfide | cytosol | 2.8.1.6 | - | -
Chorismate pyruvate lyase | Chorismate → 4-Hydroxybenzoate + Pyruvate | cytosol | 4.1.3.40 | EB819_RS10575 [WP_069800455_1] | -
3,4-Dihydroxy-2-butanone-4-phosphate synthase | D-Ribulose 5-phosphate → 3,4-dihydroxy-2-butanone 4-phosphate + Formate + H+ | cytosol | 4.1.99.12 | ribA [WP_069796632_1] or ribB [WP_069797232_1] | -
Riboflavin synthase | 4-(1-D-Ribitylamino)-5-aminouracil + 3,4-dihydroxy-2-butanone 4-phosphate → 6,7-Dimethyl-8-(1-D-ribityl)lumazine + 2 H2O + Phosphate | cytosol | 2.5.1.78 | EB819_RS00235 [WP_069797850_1] or ribH [WP_069799988_1] or (EB819_RS00235 [WP_069797850_1] and ribH [WP_069799988_1]) | -
Riboflavin synthase | 2 6,7-Dimethyl-8-(1-D-ribityl)lumazine → 4-(1-D-Ribitylamino)-5-aminouracil + Riboflavin | cytosol | 2.5.1.9 | EB819_RS00235 [WP_069797850_1] or ribH [WP_069799988_1] or (EB819_RS00235 [WP_069797850_1] and ribH [WP_069799988_1]) | -
Riboflavin kinase | ATP + Riboflavin → ADP + FMN + H+ | cytosol | 2.7.1.26 | EB819_RS05455 [WP_069799266_1] | -
FMN adenylyltransferase | ATP + FMN + H+ → FAD + Diphosphate | cytosol | 2.7.7.2 | EB819_RS05455 [WP_069799266_1] | -
FMN reductase | FMN + H+ + NADH → Reduced FMN + NAD+ | cytosol | 1.5.1.42 | namA [WP_069798334_1] | -
Erythrose 4-phosphate dehydrogenase | D-Erythrose 4-phosphate + H2O + NAD+ ⇌ 4-Phospho-D-erythronate + 2 H+ + NADH | cytosol | 1.2.1.72 | gap [WP_069798567_1] | -
Erythronate 4-phosphate (4per) dehydrogenase | 4-Phospho-D-erythronate + NAD+ ⇌ H+ + NADH + 2-Oxo-3-hydroxy-4-phosphobutanoate | cytosol | 1.1.1.290 | - | -
GDP diphosphokinase | ATP + GDP → AMP + H+ + Guanosine 3',5'-bis(diphosphate) | cytosol | 2.7.6.5 | EB819_RS04280 [WP_069798338_1] | -
Guanosine-3',5'-bis(diphosphate) 3'-diphosphatase | H2O + Guanosine 3',5'-bis(diphosphate) → GDP + Diphosphate | cytosol | 3.1.7.2 | mazG [WP_069797203_1] | -
Glutathione oxidoreductase | Oxidized glutathione + H+ + NADPH ⇌ 2 Reduced glutathione + NADP+ | cytosol | 1.8.1.7 | - | -
Glutathione hydralase (periplasmic) | Reduced glutathione + H2O → Cys-Gly + L-Glutamate | periplasm | 3.4.19, 3.4.19.13 | ggt [WP_069796616_1] | -
GTP cyclohydrolase I | GTP + H2O → 2-Amino-4-hydroxy-6-(erythro-1,2,3-trihydroxypropyl)dihydropteridine triphosphate + Formate + H+ | cytosol | 3.5.4.16 | folE [WP_069800769_1] | -
Dihydroneopterin triphosphate pyrophosphatase | 2-Amino-4-hydroxy-6-(erythro-1,2,3-trihydroxypropyl)dihydropteridine triphosphate + H2O → Dihydroneopterin monophosphate + H+ + Diphosphate | cytosol | 3.6.1.67 | WP_069797234.1 or EB819_RS02735 [WP_069797712_1] or EB819_RS10155 [WP_069800301_1] | -
Dihydroneopterin monophosphate dephosphorylase | Dihydroneopterin monophosphate + H2O → Dihydroneopterin + Phosphate | cytosol | 3.6.1.- | WP_069797234.1 or EB819_RS10155 [WP_069800301_1] | -
Dihydroneopterin aldolase reversible | Dihydroneopterin ⇌ 6-hydroxymethyl dihydropterin + Glycolaldehyde | cytosol | 4.1.2.25 | fsa [WP_069798232_1] or folB [WP_069799647_1] | -
6-hydroxymethyl-dihydropterin pyrophosphokinase | 6-hydroxymethyl dihydropterin + ATP → 6-hydroxymethyl-dihydropterin pyrophosphate + AMP + H+ | cytosol | 2.7.6.3 | - | -
GTP cyclohydrolase II (25drapp) | GTP + 3 H2O → 2,5-Diamino-6-(ribosylamino)-4-(3H)-pyrimidinone 5'-phosphate + Formate + 2 H+ + Diphosphate | cytosol | 3.5.4.25 | ribA [WP_069796632_1] or ribB [WP_069797232_1] | -
Diaminohydroxyphosphoribosylaminopryrimidine deaminase (25drapp) | 2,5-Diamino-6-(ribosylamino)-4-(3H)-pyrimidinone 5'-phosphate + H+ + H2O → 5-Amino-6-(5'-phosphoribosylamino)uracil + Ammonium | cytosol | 3.5.4.26 | ribD [WP_069797176_1] | -
5-amino-6-(5-phosphoribosylamino)uracil reductase | 5-Amino-6-(5'-phosphoribosylamino)uracil + H+ + NADPH → 5-Amino-6-(5'-phosphoribitylamino)uracil + NADP+ | cytosol | 1.1.1.193 | ribD [WP_069797176_1] or (EB819_RS00235 [WP_069797850_1] and ribH [WP_069799988_1]) | -
Pyrimidine phosphatase | 5-Amino-6-(5'-phosphoribitylamino)uracil + H2O → 4-(1-D-Ribitylamino)-5-aminouracil + Phosphate | cytosol | 3.1.3.- | EB819_RS00235 [WP_069797850_1] and ribH [WP_069799988_1] | -
GTP diphosphokinase | ATP + GTP → AMP + Guanosine 3'-diphosphate 5'-triphosphate + H+ | cytosol | 2.7.6.5 | EB819_RS04280 [WP_069798338_1] | -
Guanosine 3'-diphosphate 5'-triphosphate 3'-diphosphatase | Guanosine 3'-diphosphate 5'-triphosphate + H2O → GTP + Diphosphate | cytosol | 3.1.7.2 | mazG [WP_069797203_1] | -
Isochorismate synthase | Chorismate ⇌ Isochorismate | cytosol | 5.4.4.2 | EB819_RS07350 [WP_069797025_1] | -
Isopentenyl-diphosphate D-isomerase | Isopentenyl diphosphate ⇌ Dimethylallyl diphosphate | cytosol | 5.3.3.2 | idi [WP_069796589_1] | -
Dimethylallyltranstransferase | Dimethylallyl diphosphate + Isopentenyl diphosphate → Geranyl diphosphate + Diphosphate | cytosol | 2.5.1.1 | EB819_RS02495 [WP_069797623_1] or EB819_RS05380 [WP_069799289_1] | -
Geranyltranstransferase | Geranyl diphosphate + Isopentenyl diphosphate → Farnesyl diphosphate + Diphosphate | cytosol | 2.5.1.10 | EB819_RS02495 [WP_069797623_1] or EB819_RS05380 [WP_069799289_1] | -
Octaprenyl pyrophosphate synthase | Farnesyl diphosphate + 5 Isopentenyl diphosphate → All-trans-Octaprenyl diphosphate + 5 Diphosphate | cytosol | 2.5.1.90 | EB819_RS05380 [WP_069799289_1] | -
1,4-dihydroxy-2-naphthoate octaprenyltransferase | 1,4-Dihydroxy-2-naphthoate + All-trans-Octaprenyl diphosphate → 2-Demethylmenaquinone 8 + CO2 + H+ + Diphosphate | cytosol | - | menA [WP_069799233_1] | -
S-adenosylmethione:2-demethylmenaquinone methyltransferase | 2-Demethylmenaquinone 8 + S-Adenosyl-L-methionine → S-Adenosyl-L-homocysteine + H+ + Menaquinone 8 | cytosol | - | EB819_RS04325 [WP_069798354_1] | -
1,4-dihydroxy-2-naphthoate octaprenyltransferase | 1,4-Dihydroxy-2-naphthoate + H+ + All-trans-Octaprenyl diphosphate → 2-Demethylmenaquinol 8 + CO2 + Diphosphate | cytosol | 2.5.1.74 | menA [WP_069799233_1] | -
S-adenosylmethione:2-demthylmenaquinole methyltransferase (menaquinone 8) | 2-Demethylmenaquinol 8 + S-Adenosyl-L-methionine → S-Adenosyl-L-homocysteine + H+ + Menaquinol 8 | cytosol | 2.1.1.163 | ubiE [WP_069796606_1] or EB819_RS04325 [WP_069798354_1] or EB819_RS05155 [WP_069799072_1] | -
Undecaprenyl diphosphate synthase | Farnesyl diphosphate + 8 Isopentenyl diphosphate → 8 Diphosphate + Undecaprenyl diphosphate | cytosol | 2.5.1, 2.5.1.31, 2.5.1. | uppS [WP_069800492_1] | -
Lipoyl(octanoyl) transferase | H+ + Octanoyl-ACP (n-C8:0ACP) → Acyl carrier protein + Octanoate (protein bound) | cytosol | - | lipB [WP_069796655_1] | -
Lipoate synthase | [4Fe-4S] iron-sulfur cluster + 2 S-Adenosyl-L-methionine + H+ + NAD+ + Octanoate (protein bound) → [2Fe-2S] iron-sulfur cluster + 2 5'-Deoxyadenosine + 2 Fe2+ + Lipoate (protein bound) + 2 L-Methionine + NADH | cytosol | - | lipA [WP_069797157_1] | -
Biotin synthase | [2Fe-2S] iron-sulfur cluster + S-Adenosyl-L-methionine + Dethiobiotin → [2Fe-1S] desulfurated iron-sulfur cluster + Biotin + 5'-Deoxyadenosine + H+ + L-Methionine | cytosol | - | - | -
ISC [2Fe-2S] regeneration | [2Fe-1S] desulfurated iron-sulfur cluster + IscS with bound sulfur + IscU scaffold protein → 4 H+ + IscS sulfur acceptor protein + IscU with bound [2Fe-2S] cluster | cytosol | - | EB819_RS01385 [WP_069797210_1] and EB819_RS02610 [WP_069797668_1] | -
ISC Cysteine desulfuration | L-Cysteine + IscS sulfur acceptor protein → L-Alanine + IscS with bound sulfur | cytosol | - | EB819_RS02610 [WP_069797668_1] | -
ISC [2Fe-2S] Synthesis II | FADH2 + 2 Fe2+ + 2 IscS with bound sulfur + IscU with bound [2Fe-2S] cluster → FAD + 6 H+ + 2 IscS sulfur acceptor protein + IscU with two bound [2Fe-2S] clusters | cytosol | - | EB819_RS01385 [WP_069797210_1] and EB819_RS02610 [WP_069797668_1] | -
ISC [4Fe-4S] Reduction | FADH2 + 2 H+ + IscU with two bound [2Fe-2S] clusters → FAD + IscU with bound [4Fe-4S] cluster | cytosol | - | EB819_RS01385 [WP_069797210_1] and EB819_RS02610 [WP_069797668_1] | -
ISC [4Fe-4S] Transfer | 4 H+ + IscU with bound [4Fe-4S] cluster → [4Fe-4S] iron-sulfur cluster + IscU scaffold protein | cytosol | - | EB819_RS01385 [WP_069797210_1] and EB819_RS02610 [WP_069797668_1] | -
Iron-sulfur cluster damage (peroxide, spontaneous) | 2 [4Fe-4S] iron-sulfur cluster + 2 H+ + Hydrogen peroxide → 2 [3Fe-4S] damaged iron-sulfur cluster + 2 Fe3+ + 2 H2O | cytosol | - | none (spontaneous) | -
Iron-sulfur cluster repair | [3Fe-4S] damaged iron-sulfur cluster + Fe2+ → [4Fe-4S] iron-sulfur cluster | cytosol | - | ric [WP_069799412_1] | -
ISC [2Fe-2S] Transfer | 4 H+ + IscU with bound [2Fe-2S] cluster → [2Fe-2S] iron-sulfur cluster + IscU scaffold protein | cytosol | - | EB819_RS01385 [WP_069797210_1] and EB819_RS02610 [WP_069797668_1] | -
SUF [2Fe-2S] regeneration | [2Fe-1S] desulfurated iron-sulfur cluster + ATP + H2O + SufBCD scaffold complex + SufSE with bound sulfur → ADP + 5 H+ + Phosphate + SufBCD with bound [2Fe-2S] cluster + SufSE sulfur acceptor complex | cytosol | - | sufD [WP_069799692_1] and sufC [WP_069799694_1] and sufB [WP_069799696_1] and EB819_RS11675 [WP_069799719_1] and EB819_RS11310 [WP_069799841_1] | -
SUF [2Fe-2S] Transfer | 4 H+ + SufBCD with bound [2Fe-2S] cluster → [2Fe-2S] iron-sulfur cluster + SufBCD scaffold complex | cytosol | - | - | -
SUF Cysteine desulfuration | L-Cysteine + SufSE sulfur acceptor complex → L-Alanine + SufSE with bound sulfur | cytosol | - | (EB819_RS04160 [WP_069798299_1] and EB819_RS11310 [WP_069799841_1]) or (EB819_RS11675 [WP_069799719_1] and EB819_RS11310 [WP_069799841_1]) | -
3-methyl-2-oxobutanoate hydroxymethyltransferase | 3-Methyl-2-oxobutanoate + H2O + 5,10-Methylenetetrahydrofolate → 2-Dehydropantoate + 5,6,7,8-Tetrahydrofolate | cytosol | 2.1.2.11 | panB [WP_069800297_1] | -
2-dehydropantoate 2-reductase | 2-Dehydropantoate + H+ + NADPH → NADP+ + (R)-Pantoate | cytosol | 1.1.1.169 | ilvC [WP_069798272_1] | -
NAD diphosphatase | H2O + NAD+ → AMP + 2 H+ + NMN | cytosol | 3.6.1.9 | ligA [WP_069796763_1] or EB819_RS10050 [WP_069800261_1] | -
Nicotinamide-nucleotide adenylyltransferase | ATP + H+ + NMN → NAD+ + Diphosphate | cytosol | 2.7.7.18 | nadD [WP_069800961_1] | -
NAD kinase | ATP + NAD+ → ADP + H+ + NADP+ | cytosol | 2.7.1.23 | EB819_RS11560 [WP_069799752_1] | -
NAD synthase (nh3) | ATP + Deamino-NAD+ + Ammonium → AMP + H+ + NAD+ + Diphosphate | cytosol | 6.3.1.5 | nadE [WP_069797801_1] or mnmA [WP_069799828_1] | -
Nicotinamidase | H2O + Nicotinamide → Nicotinate + Ammonium | cytosol | 3.5.1.19 | - | -
Pyridoxal kinase | ATP + Pyridoxal → ADP + H+ + Pyridoxal 5'-phosphate | cytosol | 2.7.1.35 | - | -
O-succinylbenzoate-CoA synthase | 2-Succinyl-6-hydroxy-2,4-cyclohexadiene-1-carboxylate → H2O + O-Succinylbenzoate | cytosol | 4.2.1.113 | EB819_RS07950 [WP_069797758_1] | -
O-succinylbenzoate-CoA ligase | ATP + CoA + O-Succinylbenzoate → AMP + Diphosphate + O-Succinylbenzoyl-CoA | cytosol | 6.2.1.26 | EB819_RS09700 [WP_069800564_1] | -
Naphthoate synthase | O-Succinylbenzoyl-CoA → CoA + 1,4-Dihydroxy-2-naphthoate | cytosol | 4.1.3.36 | EB819_RS05540 [WP_069799231_1] | -
Thiamine kinase | ATP + Thiamin → ADP + H+ + Thiamin monophosphate | cytosol | 2.7.1.89 | - | -
Thiamine-phosphate kinase | ATP + Thiamin monophosphate → ADP + Thiamine diphosphate | cytosol | 2.7.4.16 | thiL [WP_069799674_1] | -

Genes: thrC, EB819_RS11175, mltG, EB819_RS10575, EB819_RS05730, glyA, ubiE, EB819_RS04325, EB819_RS05155, ribD, EB819_RS00235, ribH, panD, hemW, hemN, ribA, ribB, EB819_RS00875, EB819_RS10980, WP_083250149.1, menA, fsa, folB, EB819_RS02495, EB819_RS05380, WP_069797234.1, EB819_RS10155, EB819_RS02735, coaE, ilvC, gap, WP_069799643.1, ric, EB819_RS05455, namA, hemL, EB819_RS04280, mazG, hemA, gltX, ggt, folE, hemC, EB819_RS01385, EB819_RS02610, EB819_RS07350, idi, lipB, lipA, panB, ligA, EB819_RS10050, EB819_RS11560, nadE, mnmA, nadD, nadC, EB819_RS05540, serC, panC, EB819_RS06140, pdxH, EB819_RS07240, pdxA, EB819_RS10945, udk, hemB, coaBC, EB819_RS02965, prmC, coaD, nadA, sufD, sufC, sufB, EB819_RS11675, EB819_RS11310, EB819_RS04160, EB819_RS09700, EB819_RS07950, thiL, uppS, EB819_RS10860, hemE

Subsystem: Cofactor and Prosthetic Group Biosynthesis